One subsystem of P3_C5 (Mvgnu/glyclact), a genome-scale metabolic model of an organism or community that the file does not name: 21 reactions and 19 genes.
The model file names no subsystems; reactions are grouped by the subsystem or pathway that their identifiers have in BiGG, VMH, KEGG or MetaCyc, so a group may be only a fragment of its pathway.

1. Homoserine O trans acetylase, EC 2.3.1.31
   Acetyl-CoA + L-Homoserine -> O Acetyl L homoserine + CoA  (cytosol)
   Genes: BDJHCADA_04413

2. O acetylhomoserine  thiol  lyase, EC 2.5.1.49
   O Acetyl L homoserine + Methanethiol -> Acetate + H+ + L-Methionine  (cytosol)
   Genes: BDJHCADA_02793

3. Metb1 (rev), EC 2.5.1.48
   O Acetyl L homoserine + L-Cysteine <-> Acetate + L-Cystathionine + H+  (cytosol)
   Genes: BDJHCADA_03727

4. Cystathionine g lyase, EC 4.4.1.1
   L-Cystathionine + H2O -> 2-Oxobutanoate + L-Cysteine + Ammonium  (cytosol)
   Genes: BDJHCADA_03727

5. O-succinylhomoserine lyase (L-cysteine), EC 2.5.1.48
   L-Cysteine + O-Succinyl-L-homoserine -> L-Cystathionine + H+ + Succinate  (cytosol)
   Genes: BDJHCADA_02793 or BDJHCADA_03727

6. Cystathionine b-lyase, EC 4.4.1.8
   L-Cystathionine + H2O -> L-Homocysteine + Ammonium + Pyruvate  (cytosol)
   Genes: BDJHCADA_02806 or BDJHCADA_03279 or BDJHCADA_03727

7. Adenosylhomocysteinase, EC 3.3.1.1
   S-Adenosyl-L-homocysteine + H2O <-> Adenosine + L-Homocysteine  (cytosol)
   Genes: BDJHCADA_02376 or BDJHCADA_04259

8. Homocysteine S-methyltransferase, EC 2.1.1.10
   S-Adenosyl-L-methionine + L-Homocysteine -> S-Adenosyl-L-homocysteine + H+ + L-Methionine  (cytosol)
   Genes: BDJHCADA_04257

9. S-adenosylhomocysteine nucleosidase, EC 3.2.2.9
   S-Adenosyl-L-homocysteine + H2O -> Adenine + S-Ribosyl-L-homocysteine  (cytosol)
   Genes: BDJHCADA_02376

10. Cytosine 5 methyltransferase, EC 2.1.1.37
   S-Adenosyl-L-methionine + Cytosine <-> 5-Methylcytosine + S-Adenosyl-L-homocysteine + H+  (cytosol)

11. Methionine adenosyltransferase, EC 2.5.1.6
   ATP + H2O + L-Methionine -> S-Adenosyl-L-methionine + Phosphate + Diphosphate  (cytosol)
   Genes: BDJHCADA_01199

12. Methionine g lyase, EC 4.4.1.11
   H2O + L-Methionine -> 2-Oxobutanoate + Methanethiol + Ammonium  (cytosol)
   Genes: BDJHCADA_00697 or BDJHCADA_03727

13. Methionine synthase, EC 2.1.1.13
   5-Methyltetrahydrofolate + L-Homocysteine -> H+ + L-Methionine + 5,6,7,8-Tetrahydrofolate  (cytosol)
   Genes: BDJHCADA_00112 or BDJHCADA_00113 or BDJHCADA_00674 or BDJHCADA_02180

14. 5 methyltetrahydropteroyltriglutamate homocysteine S methyltransferase, EC 2.1.1.14
   L-Homocysteine + 5 Methyltetrahydropteroyltri L glutamate C25H36N8O12 -> Tetrahydropteroyltri L glutamate C24H34N8O12 + L-Methionine  (cytosol)
   Genes: BDJHCADA_00112 or BDJHCADA_00113

15. O succinylhomoserine lyase  H2S, EC 2.5.1.-, 2.5.1.48
   Hydrogen sulfide + O-Succinyl-L-homoserine <-> L-Homocysteine + Succinate + H+  (cytosol)
   Genes: BDJHCADA_03727

16. O-succinylhomoserine lyase (H2S), EC 2.5.1.-, 2.5.1.48
   Hydrogen sulfide + O-Succinyl-L-homoserine <-> H+ + L-Homocysteine + Succinate  (cytosol)
   Genes: BDJHCADA_03727 or BDJHCADA_04413

17. O acetylhomoserine  thiol  lyase, EC 2.5.1.49
   O Acetyl L homoserine + Hydrogen sulfide -> Acetate + H+ + L-Homocysteine  (cytosol)
   Genes: BDJHCADA_02793 or BDJHCADA_03727 or BDJHCADA_04413

18. Homoserine O-succinyltransferase, EC 2.3.1.46
   L-Homoserine + Succinyl-CoA -> CoA + O-Succinyl-L-homoserine  (cytosol)
   Genes: BDJHCADA_03728

19. O succinylhomoserine lyase  elimination   reversible, EC 2.5.1.48, 4.2.99.9
   H2O + O-Succinyl-L-homoserine -> 2-Oxobutanoate + H+ + Ammonium + Succinate  (cytosol)
   Genes: BDJHCADA_03727

20. L-methionine-S-oxide reductase, EC 1.8.4.13, 1.8.4.14
   L-Methionine Sulfoxide + Reduced thioredoxin -> H2O + L-Methionine + Oxidized thioredoxin  (cytosol)
   Genes: BDJHCADA_02802 or BDJHCADA_03913 or BDJHCADA_04669 or BDJHCADA_05136 or (BDJHCADA_02802 and BDJHCADA_05136) or (BDJHCADA_04669 and BDJHCADA_05136)

21. L-methionine-R-sulfoxide reductase, EC 1.8.4.14
   L-methionine-R-sulfoxide + Reduced thioredoxin -> H2O + L-Methionine + Oxidized thioredoxin  (cytosol)
   Genes: BDJHCADA_02802 or BDJHCADA_03913 or BDJHCADA_04669 or BDJHCADA_05136 or (BDJHCADA_02802 and BDJHCADA_05136) or (BDJHCADA_04669 and BDJHCADA_05136)

Genes: BDJHCADA_02376, BDJHCADA_04259, BDJHCADA_02793, BDJHCADA_03727, BDJHCADA_04413, BDJHCADA_02806, BDJHCADA_03279, BDJHCADA_04257, BDJHCADA_03728, BDJHCADA_01199, BDJHCADA_00697, BDJHCADA_00112, BDJHCADA_00113, BDJHCADA_00674, BDJHCADA_02180, BDJHCADA_02802, BDJHCADA_03913, BDJHCADA_04669, BDJHCADA_05136

Subsystem: Methionine Metabolism